A KEGG organism pathway
Organism: Plantactinospora sp. KBS50 (Prokaryotes > Bacteria > Actinomycetota > Plantactinospora)
Projected from a reference pathway through KEGG orthologs, so not all of it need apply to this organism.

Reactions
- Aminofructose 6-phosphate => Iminoerythrose 4-phosphate. Aminofructose 6-phosphate + D-Ribose 5-phosphate <=> Iminoerythrose 4-phosphate + Sedoheptulose 7-phosphate (R06590, EC 2.2.1.1). Catalysed by transketolase: CIK06_18370, CIK06_18375, CIK06_19690, CIK06_28360.

Other genes on the map
- CIK06_12125: 3-hydroxyacyl-CoA dehydrogenase [K16024]
- CIK06_12130: methoxymalonate biosynthesis protein [K16025]
- CIK06_12135: acyl-CoA dehydrogenase [K16026; EC 1.2.99.11]
- CIK06_12145: hypothetical protein [K16027]

The pathway described above: Biosynthesis of ansamycins - Plantactinospora sp. KBS50
KEGG pathway plk01051
Class: Metabolism > Metabolism of terpenoids and polyketides
